One subsystem of phaeogem Ectocarpus sp3 FEMALE, a genome-scale metabolic model of Ectocarpus: 3 reactions and 4 genes.

1. RXN-14693
   D-glucopyranuronate <-> aldehydo-D-glucuronate  (cytosol)

2. L-Gulonate:NADP+ 6-oxidoreductase
   aldehydo-D-glucuronate + NADPH + H+ -> L-gulonate + NADP+  (cytosol)
   Genes: Ecto_sp3_F_contig5097_12634_1

3. L-Gulono-1,4-lactone lactonohydrolase
   H2O + L-gulono-1,4-lactone <-> H+ + L-gulonate  (cytosol)
   Genes: (Ecto_sp3_F_contig235_7101_1) or (Ecto_sp3_F_contig3213_9315_1) or (Ecto_sp3_F_contig3211_9312_1)

Genes: Ecto_sp3_F_contig5097_12634_1, Ecto_sp3_F_contig235_7101_1, Ecto_sp3_F_contig3213_9315_1, Ecto_sp3_F_contig3211_9312_1

Subsystem: L-ascorbate biosynthesis IV (animals, D-glucuronate pathway)